One subsystem of Path2Models BMID000000141651, a genome-scale metabolic model of Wigglesworthia glossinidia endosymbiont of Glossina morsitans morsitans (Yale colony): 4 reactions and 4 genes.
The model assigns no subsystems; reactions are grouped by the KEGG pathway of their KEGG reaction, so a group may be only a fragment of its pathway. Arrows are two-way because the pipeline did not curate directions.

1. alpha-D-Glucose 1-phosphate 1,6-phosphomutase, EC 5.4.2.10, 5.4.2.2, 5.4.2.5, 5.4.2.6, 5.4.2.8
   alpha-D-glucose 6-phosphate(2-) <=> alpha-D-glucose 1-phosphate(2-)  (intracellular)
   Genes: WIGMOR_0337 or MetaCyc_GJU3_338_MONOMER

2. UTP:alpha-D-glucose-1-phosphate uridylyltransferase, EC 2.7.7.9
   H(+) + diphosphate(3-) + UDP-D-glucose(2-) <=> H(+) + UTP (3-) + alpha-D-glucose 1-phosphate(2-)  (intracellular)
   Genes: WIGMOR_0397 or MetaCyc_GJU3_398_MONOMER

3. UDP-glucose:alpha-D-galactose-1-phosphate uridylyltransferase, EC 2.7.7.12
   alpha-D-galactose 1-phosphate(2-) + UDP-D-glucose(2-) <=> alpha-D-glucose 1-phosphate(2-) + UDP-alpha-D-galactose  (intracellular)

4. UDP-glucose 4-epimerase, EC 5.1.3.2
   UDP-D-glucose(2-) <=> UDP-alpha-D-galactose  (intracellular)

Genes: WIGMOR_0337, MetaCyc_GJU3_338_MONOMER, WIGMOR_0397, MetaCyc_GJU3_398_MONOMER

Subsystem: Galactose metabolism